Path2Models BMID000000140611: Biosynthesis of type II polyketide products
Organism: Thiomicrospira crunogena (strain XCL-2)
1 reaction and 1 gene.
The model assigns no subsystems; reactions are grouped by the KEGG pathway of their KEGG reaction, so a group may be only a fragment of its pathway. Arrows are two-way because the pipeline did not curate directions.

1. FMNH2:NAD+ oxidoreductase, EC 1.5.1.-, 1.5.1.29, 1.5.1.39, 1.5.1.41, 1.5.1.42
   2 H(+) + NADH(2-) + flavin mononucleotide <=> FMNH2 + NAD(+)  (intracellular)
   Genes: MetaCyc_GHE8_533_MONOMER